One subsystem of I49 (AGStecher/OMM12-Resource), a genome-scale metabolic model of Limosilactobacillus reuteri: 19 reactions and 1 gene.

- CoA + 3-Oxoadipyl-CoA -> Acetyl-CoA + Succinyl-CoA in the cytosol. Succinyl-CoA:acetyl-CoA C-acyltransferase (EC 2.3.1.9, 2.3.1.16), encoded by QQR15524_1.
- Acetyl-CoA + Propionyl-CoA <-> CoA + 2-Methylacetoacetyl-CoA in the cytosol. acetyl-CoA:propanoyl-CoA 2-C-acetyltransferase (EC 2.3.1.9, 2.3.1.16), encoded by QQR15524_1.
- Acetyl-CoA + Butyryl-CoA <-> CoA + 3-Oxohexanoyl-CoA in the cytosol. butanoyl-CoA:acetyl-CoA C-butanoyltransferase (EC 2.3.1.9, 2.3.1.16), encoded by QQR15524_1.
- Acetyl-CoA + Octanoyl-CoA <-> CoA + 3-Oxodecanoyl-CoA in the cytosol. Octanoyl-CoA:acetyl-CoA C-acyltransferase (EC 2.3.1.9, 2.3.1.16), encoded by QQR15524_1.
- Acetyl-CoA + Myristoyl-CoA <-> CoA + 3-Oxopalmitoyl-CoA in the cytosol. myristoyl-CoA:acetylCoA C-myristoyltransferase (EC 2.3.1.9, 2.3.1.16), encoded by QQR15524_1.
- Acetyl-CoA + Decanoyl-CoA <-> CoA + 3-Oxododecanoyl-CoA in the cytosol. Decanoyl-CoA:acetyl-CoA C-acyltransferase (EC 2.3.1.9, 2.3.1.16), encoded by QQR15524_1.
- Acetyl-CoA + Hexanoyl-CoA <-> CoA + 3-Oxooctanoyl-CoA in the cytosol. Hexanoyl-CoA:acetyl-CoA C-acyltransferase (EC 2.3.1.9, 2.3.1.16), encoded by QQR15524_1.
- CoA + Benzoyl acetyl-CoA <-> H+ + Acetyl-CoA + Benzoyl-CoA in the cytosol. rxn03796 (EC 2.3.1.9, 2.3.1.16), encoded by QQR15524_1.
- Acetyl-CoA + Acyl-CoA <-> CoA + 3-Oxoacyl-CoA in the cytosol. Acyl-CoA:acetyl-CoA C-acyltransferase (EC 2.3.1.9, 2.3.1.16), encoded by QQR15524_1.
- Acetyl-CoA + Lauroyl-CoA <-> CoA + 3-Oxotetradecanoyl-CoA in the cytosol. Lauroyl-CoA:acetyl-CoA C-acyltransferase (EC 2.3.1.9, 2.3.1.16), encoded by QQR15524_1.
- Acetyl-CoA + OPC6-CoA <-> CoA + 3-Oxo-OPC8-CoA in the cytosol. rxn07681 (EC 2.3.1.9, 2.3.1.16), encoded by QQR15524_1.
- Acetyl-CoA + OPC4-CoA <-> CoA + 3-Oxo-OPC6-CoA in the cytosol. rxn07685 (EC 2.3.1.9, 2.3.1.16), encoded by QQR15524_1.
- Acetyl-CoA + (+)-7-Isojasmonic acid CoA <-> CoA + 3-Oxo-OPC4-CoA in the cytosol. rxn07689 (EC 2.3.1.9, 2.3.1.16), encoded by QQR15524_1.
- Acetyl-CoA + (4Z,7Z,10Z,13Z,16Z,19Z)-Docosahexaenoyl-CoA <-> CoA + (6Z,9Z,12Z,15Z,18Z,21Z)-3-Oxotetracosahexa-6,9,12,15,18,21-enoyl-CoA in the cytosol. rxn07727 (EC 2.3.1.9, 2.3.1.16), encoded by QQR15524_1.
- Acetyl-CoA + (4Z,7Z,10Z,13Z,16Z)-Docosapentaenoyl-CoA <-> CoA + (6Z,9Z,12Z,15Z,18Z)-3-Oxotetracosapenta-6,9,12,15,18-enoyl-CoA in the cytosol. rxn07743 (EC 2.3.1.9, 2.3.1.16), encoded by QQR15524_1.
- CoA + 7-Methyl-3-oxo-6-octenoyl-CoA <-> Acetyl-CoA + 5-Methylhex-4-enoyl-CoA in the cytosol. 7-methyl-3-oxo-6-octenoyl-CoA:acetyl-CoA C-acyltransferase (EC 2.3.1.9, 2.3.1.16), encoded by QQR15524_1.
- CoA + 5-Methyl-3-oxo-4-hexenoyl-CoA <-> H+ + Acetyl-CoA + Dimethylacryloyl-CoA in the cytosol. 3-methylcrotonyl-CoA:acetyl-CoA C-acyltransferase (EC 2.3.1.9, 2.3.1.16), encoded by QQR15524_1.
- CoA + 3alpha,7alpha-Dihydroxy-5beta-24-oxocholestanoyl-CoA -> Propionyl-CoA + Chenodeoxyglycocholoyl-CoA in the cytosol. acetyl-CoA C-acyltransferase, putative / 3-ketoacyl-CoA thiolase, putative (EC 2.3.1.9, 2.3.1.16), encoded by QQR15524_1.
- CoA + 3-Oxostearoyl-CoA -> H+ + Acetyl-CoA + Palmitoyl-CoA in the cytosol. 3-ketoacyl-CoA thiolase (EC 2.3.1.9, 2.3.1.16), encoded by QQR15524_1.

Subsystem: ethylbenzene degradation (anaerobic)